One subsystem of Bifidobacterium longum longum ATCC 55813 (cgj-tang/MAMBO_MCMC_run), a genome-scale metabolic model of Bifidobacterium longum: 3 reactions and 7 genes.
The model file names no subsystems; reactions are grouped by the subsystem or pathway that their identifiers have in BiGG, VMH, KEGG or MetaCyc, so a group may be only a fragment of its pathway.

1. 2-Acetolactate pyruvate-lyase (carboxylating), EC 2.2.1.6
   (S)-2-Acetolactate + Thiamine diphosphate <-> Hydroxy ethyl Thiamin diphosphate + pyruvate  (cytosol)
   Genes: 548480.3.peg.1854 [g20] and 548480.3.peg.1855 [g21]

2. Pyridoxine biosynthesis glutamine amidotransferase, EC 2.4.2.-
   Glyceraldehyde 3-phosphate + L-glutamine + D-ribulose 5-phosphate(2-) -> L-glutamate(1-) + 3 Water + proton + hydrogenphosphate + Pyridoxal 5'-phosphate  (cytosol)
   Genes: 0000000.0.peg.222 [g363] and 0000000.0.peg.223 [g364]

3. ornithine transacetylase, EC 2.3.1.35
   N(2)-acetyl-L-ornithine + L-glutamate(1-) <-> N-acetyl-L-glutamate(2-) + Ornithine  (cytosol)
   Genes: 548480.3.peg.138 [g19] or 548480.3.peg.147 [g336] or 548480.3.peg.341 [g337]

Genes: 548480.3.peg.1854, 548480.3.peg.1855, 548480.3.peg.138, 548480.3.peg.147, 548480.3.peg.341, 0000000.0.peg.222, 0000000.0.peg.223

Subsystem: Amino Acid Metabolism